# Cardiolipin Biosynthesis CL(i-13:0/i-24:0/i-19:0/a-15:0)[rac] (PW623498)

Organism: Bos taurus
Category: Metabolic
Propagated by homology from PW520257

## Reactions among these elements
1. Dihydroxyacetone phosphate + NADH => Glycerol 3-phosphate + NAD; catalysed by Glycerol-3-phosphate dehydrogenase [NAD(+)], cytoplasmic (GPD1)
2. Isotridecanoyl-CoA + Glycerol 3-phosphate => Coenzyme A + LysoPA(i-13:0/0:0); catalysed by Glycerol-3-phosphate acyltransferase
3. LysoPA(i-13:0/0:0) + Isotetracosanoyl-CoA => PA(i-13:0/i-24:0) + Coenzyme A; catalysed by 1-Acyl-sn-glycerol-3-phosphate acyltransferase epsilon
4. Cytidine triphosphate + PA(i-13:0/i-24:0) => Pyrophosphate + CDP-DG(i-13:0/i-24:0); catalysed by Phosphatidate cytidylyltransferase 2
5. CDP-DG(i-13:0/i-24:0) + Glycerol 3-phosphate => PGP(i-13:0/i-24:0) + Cytidine monophosphate; catalysed by CDP-diacylglycerol--glycerol-3-phosphate 3-phosphatidyltransferase, mitochondrial

## Proteins
Glycerol-3-phosphate dehydrogenase [NAD(+)], cytoplasmic (GPD1, Q5EA88); Glycerol-3-phosphate dehydrogenase [NAD(+)], cytoplasmic (GPD1, Q2HJE6); Phosphatidate cytidylyltransferase 2 (CDS2, A0JNC1); CDP-diacylglycerol--glycerol-3-phosphate 3-phosphatidyltransferase, mitochondrial (PGS1, Q2KJ28); Glycerol-3-phosphate acyltransferase; 1-Acyl-sn-glycerol-3-phosphate acyltransferase epsilon; Phosphatidylglycerophosphatase and protein-tyrosine phosphatase 1; Cardiolipin synthase

## Genes in the diagram
GPAM, AGPAT4, PTPMT1, CRLS1

## Metabolites
CDP-DG(i-13:0/i-24:0); CDP-DG(i-19:0/a-15:0); Coenzyme A; Cytidine monophosphate; Cytidine triphosphate; Dihydroxyacetone phosphate; Glycerol 3-phosphate; Hydrogen Ion; Isotetracosanoyl-CoA; Isotridecanoyl-CoA; LysoPA(i-13:0/0:0); NAD; NADH; PA(i-13:0/i-24:0); PG(16:0/16:0); PGP(i-13:0/i-24:0); Phosphate; Pyrophosphate; Water

## Summary
Cardiolipin (CL) is an important component of the inner mitochondrial membrane where it constitutes about 20% of the total lipid composition. It is essential for the optimal function of numerous enzymes that are involved in mitochondrial energy metabolism (Wikipedia). Cardiolipin biosynthesis occurs mainly in the mitochondria, but there also exists an alternative synthesis route for CDP-diacylglycerol that takes place in the endoplasmic reticulum. This second route may supplement this pathway. All membrane-localized enzymes are coloured dark green in the image. First, dihydroxyacetone phosphate (or glycerone phosphate) from glycolysis is used by the cytosolic enzyme glycerol-3-phosphate dehydrogenase [NAD(+)] to synthesize sn-glycerol 3-phosphate. Second, the mitochondrial outer membrane enzyme glycerol-3-phosphate acyltransferase esterifies an acyl-group to the sn-1 position of sn-glycerol 3-phosphate to form 1-acyl-sn-glycerol 3-phosphate (lysophosphatidic acid or LPA). Third, the enzyme 1-acyl-sn-glycerol-3-phosphate acyltransferase converts LPA into phosphatidic acid (PA or 1,2-diacyl-sn-glycerol 3-phosphate) by esterifying an acyl-group to the sn-2 position of the glycerol backbone. PA is then transferred to the inner mitochondrial membrane to continue cardiolipin synthesis. Fourth, magnesium-dependent phosphatidate cytidylyltransferase catalyzes the conversion of PA into CDP-diacylglycerol. Fifth, CDP-diacylglycerol--glycerol-3-phosphate 3-phosphatidyltransferase synthesizes phosphatidylglycerophosphate (PGP). Sixth, phosphatidylglycerophosphatase and protein-tyrosine phosphatase dephosphorylates PGP to form phosphatidylglycerol (PG). Last, cardiolipin synthase catalyzes the synthesis of cardiolipin by transferring a phosphatidyl group from a second CDP-diacylglycerol to PG. It requires a divalent metal cation cofactor.